Biosynthesis of amino acids - Nocardiopsis sp. M1B1
KEGG pathway nocm01230
Organism: Nocardiopsis sp. M1B1
The steps and any description are KEGG's general ones. This genome's genes are matched to them by orthology.
Only part of this genome's gene assignments is listed here.
Class: Pathway map

Reactions:
* (2S,4S)-4-Hydroxy-2,3,4,5-tetrahydrodipicolinate => 2,3,4,5-Tetrahydrodipicolinate. 2,3,4,5-Tetrahydrodipicolinate + NAD+ + H2O <=> (2S,4S)-4-Hydroxy-2,3,4,5-tetrahydrodipicolinate + NADH + H+ (R04198, EC 1.17.1.8). Catalysed by 4-hydroxy-tetrahydrodipicolinate reductase: dapB (ACSTA4_07405).
* (2S,4S)-4-Hydroxy-2,3,4,5-tetrahydrodipicolinate => 2,3,4,5-Tetrahydrodipicolinate. 2,3,4,5-Tetrahydrodipicolinate + NADP+ + H2O <=> (2S,4S)-4-Hydroxy-2,3,4,5-tetrahydrodipicolinate + NADPH + H+ (R04199, EC 1.17.1.8). Catalysed by 4-hydroxy-tetrahydrodipicolinate reductase: dapB.
* L-Citrulline + L-Aspartate => N-(L-Arginino)succinate. ATP + L-Citrulline + L-Aspartate <=> AMP + Diphosphate + N-(L-Arginino)succinate (R01954, EC 6.3.4.5). Catalysed by argininosuccinate synthase: argG (ACSTA4_22500).
* 2-Dehydro-3-deoxy-D-arabino-heptonate 7-phosphate => 3-Dehydroquinate. 2-Dehydro-3-deoxy-D-arabino-heptonate 7-phosphate <=> 3-Dehydroquinate + Orthophosphate (R03083, EC 4.2.3.4). Catalysed by 3-dehydroquinate synthase: aroB (ACSTA4_08595).
* Glycerone phosphate <=> D-Glyceraldehyde 3-phosphate. D-Glyceraldehyde 3-phosphate <=> Glycerone phosphate (R01015, EC 5.3.1.1). Catalysed by triosephosphate isomerase (TIM): tpiA (ACSTA4_20100).
* Phosphoenolpyruvate => Pyruvate. ATP + Pyruvate <=> ADP + Phosphoenolpyruvate (R00200, EC 2.7.1.40). Catalysed by pyruvate kinase: pyk (ACSTA4_20870).
* L-Methionine => S-Adenosyl-L-methionine. Orthophosphate + Diphosphate + S-Adenosyl-L-methionine <=> ATP + L-Methionine + H2O (R00177, EC 2.5.1.6). Catalysed by S-adenosylmethionine synthetase: metK (ACSTA4_20500).
